One subsystem of output_orthofinder_from_IAI1 (PaulineGHG/aucomana), a genome-scale metabolic model of an organism or community that the file does not name: 3 reactions and 4 genes.

1. dihydrofolate reductase isozyme
   a 7,8-dihydrofolate + NADPH + H+ -> a tetrahydrofolate + NADP+  (cytosol)
   Genes: (CP000802_1_1673) or (CP000802_1_0054)

2. 7,8-dihydropteroate synthase
   (7,8-dihydropterin-6-yl)methyl diphosphate + 4-aminobenzoate -> 7,8-dihydropteroate + diphosphate  (cytosol)
   Genes: CP000802_1_3371

3. bifunctional folylpolyglutamate synthase and dihydrofolate synthase
   L-glutamate + ATP + 7,8-dihydropteroate -> H+ + 7,8-dihydrofolate monoglutamate + phosphate + ADP  (cytosol)
   Genes: CP000802_1_2455

Genes: CP000802_1_1673, CP000802_1_0054, CP000802_1_2455, CP000802_1_3371

Subsystem: tetrahydrofolate biosynthesis